Cationic antimicrobial peptide (CAMP) resistance - Acetobacter pasteurianus IFO 3283-03
KEGG pathway apf01503
Organism: Acetobacter pasteurianus IFO 3283-03 (Prokaryotes > Bacteria > Alphaproteobacteria > Acetobacter)
The steps and any description are KEGG's general ones. This genome's genes are matched to them by orthology.
Class: Human Diseases > Drug resistance: antimicrobial

## Interactions and regulation (reference wiring, genes placed by orthology)
  Key: -> activation, -| inhibition, => induced expression, =| repressed expression, --- binding, -+- dissociation, ..> indirect effect, -/- lost interaction, ... state change.
  acrB --- acrB
  acrB --- tolC/APA03_15300 [tolC]
  APA03_06600 [lpxA] -> KDO2-lipid A

## Genes
  APA03_19860: N-acetylmuramoyl-L-alanine amidase [K01448; EC 3.5.1.28]
  degP (APA03_07240): endopeptidase DegP/Do [K04771; EC 3.4.21.107]
  degP (APA03_24860): endopeptidase DegP/Do [K04771; EC 3.4.21.107]
  htrA (APA03_25660): endopeptidase DegP/Do [K04771; EC 3.4.21.107]
  acrB (APA03_01400): multidrug efflux pump acriflavin resistance protein AcrB/AcrD/AcrF [K03585]
  acrB (APA03_09210): multidrug efflux pump acriflavin resistance protein AcrB/AcrD/AcrF [K03585]
  acrB (APA03_01410): multidrug efflux pump acriflavin resistance protein AcrB/AcrD/AcrF [K18138]
  acrB (APA03_09200): multidrug efflux pump acriflavin resistance protein AcrB/AcrD/AcrF [K18138]
  tolC (APA03_12430): secretion system type I outer membrane protein TolC [K12340]
  APA03_15300: outer membrane efflux protein [K12340]
  APA03_06600: acyl-[acyl-carrier-protein (ACP)]--UDP-N-acetylglucosamine O-acyltransferase [K00677; EC 2.3.1.129]
